One subsystem of Path2Models BMID000000141066, a genome-scale metabolic model of Rickettsia felis (strain ATCC VR-1525 / URRWXCal2): 8 reactions and 7 genes.
The model assigns no subsystems; reactions are grouped by the KEGG pathway of their KEGG reaction, so a group may be only a fragment of its pathway. Arrows are two-way because the pipeline did not curate directions.

1. ATP:L-aspartate 4-phosphotransferase, EC 2.7.2.4
   ATP + L-aspartate(1-) <-> 4-phosphonato-L-aspartic acid(2-) + ADP  (intracellular)
   Genes: RF_1200
   KEGG R00480

2. L-Aspartate-4-semialdehyde:NADP+ oxidoreductase (phosphorylating), EC 1.2.1.11
   H(+) + 4-phosphonato-L-aspartic acid(2-) + NADPH <-> L-aspartate 4-semialdehyde + NADP(+) + phosphate  (intracellular)
   Genes: RF_0512
   KEGG R02291

3. ATP:L-methionine S-adenosyltransferase, EC 2.5.1.6
   H2O + ATP + L-methionine zwitterion <-> diphosphate(3-) + S-adenosyl-L-methionine + phosphate  (intracellular)
   Genes: RF_1241 or RF_1242
   KEGG R00177

4. S-Adenosyl-L-methionine:DNA (cytosine-5-)-methyltransferase, EC 2.1.1.37
   H(+) + a DNA 5-methylcytosine + S-adenosyl-L-homocysteine <-> DNA-Cytosines + S-adenosyl-L-methionine  (intracellular)
   Genes: RF_0137 or RF_0138
   KEGG R04858

5. L-cysteate:2-oxoglutarate aminotransferase, EC 2.6.1.1
   2-oxoglutarate + L-cysteate(1-) <-> 3-sulfonatopyruvate(2-) + L-glutamate  (intracellular)
   Genes: RF_0074
   KEGG R02433

6. 3-sulfino-L-alanine:2-oxoglutarate aminotransferase, EC 2.6.1.-, 2.6.1.1
   2-oxoglutarate + 3-sulfino-L-alanine <-> 3-sulfinyl-pyruvate + L-glutamate  (intracellular)
   Genes: RF_0074
   KEGG R02619

7. L-Cysteine:2-oxoglutarate aminotransferase, EC 2.6.1.1, 2.6.1.3
   2-oxoglutarate + L-cysteine zwitterion <-> 3-mercaptopyruvate + L-glutamate  (intracellular)
   Genes: RF_0074
   KEGG R00895

8. L-cysteine:2-oxoglutarate aminotransferase, EC 2.6.1.1
   2-oxoglutarate + L-cysteine zwitterion <-> 3-mercaptopyruvate + glutamate(1-)  (intracellular)
   Genes: RF_0074
   KEGG R00896

Genes: RF_1200, RF_0512, RF_1241, RF_1242, RF_0137, RF_0138, RF_0074

Subsystem: Cysteine and methionine metabolism